One subsystem of KBase model GCF_000219725.1, a genome-scale metabolic model of Gracilinema caldarium DSM 7334: 6 reactions and 3 genes.
The model file names no subsystems; reactions are grouped by the subsystem or pathway that their identifiers have in BiGG, VMH, KEGG or MetaCyc, so a group may be only a fragment of its pathway.

- NADP + 5-10-Methylenetetrahydrofolate <=> NADPH + 5-10-Methenyltetrahydrofolate in the cytosol. 5,10-methylenetetrahydrofolate:NADP+ oxidoreductase (EC 1.5.1.5), encoded by SPICA_RS05780. KEGG R01220.
- H2O + 5-10-Methenyltetrahydrofolate <=> H+ + 10-Formyltetrahydrofolate in the cytosol. 5,10-Methenyltetrahydrofolate 5-hydrolase(decyclizing) (EC 3.5.4.9), encoded by SPICA_RS12660 or SPICA_RS05780. KEGG R01655.
- ATP + Formate + Tetrahydrofolate <=> ADP + Phosphate + 10-Formyltetrahydrofolate in the cytosol. Formate:tetrahydrofolate ligase (ADP-forming) (EC 6.3.4.3), encoded by SPICA_RS12660. KEGG R00943.
- ATP + 5-Formyltetrahydrofolate => ADP + Phosphate + 5-10-Methenyltetrahydrofolate in the cytosol. 5-Formyltetrahydrofolate cyclo-ligase (ADP-forming) (EC 6.3.3.2), encoded by SPICA_RS11620. KEGG R02301.
- NADPH + H+ + Dihydrofolate => NADP + Tetrahydrofolate in the cytosol. 5,6,7,8-Tetrahydrofolate:NADP+ oxidoreductase (EC 1.5.1.3), no gene assigned. KEGG R00939.
- NADH + H+ + 5-10-Methylenetetrahydrofolate => NAD + 5-Methyltetrahydrofolate in the cytosol. 5-methyltetrahydrofolate:NAD+ oxidoreductase (EC 1.5.1.20), no gene assigned. KEGG R07168.

Genes: SPICA_RS05780, SPICA_RS12660, SPICA_RS11620

Subsystem: One carbon pool by folate